Path2Models BMID000000142506: Arachidonic acid metabolism
Organism: Neisseria meningitidis serogroup B (strain G2136)
4 reactions and 3 genes.
The model assigns no subsystems; reactions are grouped by the KEGG pathway of their KEGG reaction, so a group may be only a fragment of its pathway. Arrows are two-way because the pipeline did not curate directions.

- 15(S)-HPETE(1-) + 2 glutathione <=> glutathione disulfide(2-) + H2O + 15(S)-HETE(1-) in the intracellular. Glutathione: 15-HPETE oxidoreductase (EC 1.11.1.9), encoded by NMBG2136_1502.
- 2 glutathione + 5(S)-HPTE <=> glutathione disulfide(2-) + H2O + 5-hydroxy-6E,8Z,11Z,14Z-icosatetraenoate in the intracellular. Glutathione: 5-HPETE oxidoreductase (EC 1.11.1.9), encoded by NMBG2136_1502.
- arachidonate + 1-acylglycerophosphocholine <=> a 1,2-diacyl-sn-glycero-3-phosphocholine + H2O in the intracellular. Phosphatidylcholine 2-acylhydrolase (EC 3.1.1.4), encoded by NMBG2136_1636.
- H(+) + an L-amino acid + leukotriene C4 <=> 5-L-glutamyl amino acid + leukotriene D4 in the intracellular. (5-Glutamyl)-peptide:amino-acid 5-glutamyltransferase (EC 2.3.2.2), encoded by NMBG2136_1006.

Genes: NMBG2136_1502, NMBG2136_1636, NMBG2136_1006